Glycerophospholipid metabolism in Escherichia coli KTE57 (part 1 of 2)
Subsystem of AGORA2 Escherichia coli KTE57, a genome-scale metabolic model of Escherichia coli KTE57, version 2.01. It holds 205 reactions and 77 genes.

reaction | equation | compartment | EC | gene rule | PMID
2-Acyl-1-(1-alkenyl)-sn-glycero-3-phosphate hydrolase | 2-Acyl-1-(1-Alkenyl)-Sn-Glycero-3-Phosphate + Water <=> 1-Alkenyl-2-acylglycerol + 2 proton + hydrogenphosphate | cytosol | - | WP_001538879.1 | -
CDPcholine:1-alkenyl-2-acylglycerol cholinephosphotransferase | 1-Alkenyl-2-acylglycerol + CDPcholine <=> Choline plasmalogen + CMP + proton | cytosol | - | WP_001296197.1 | -
Acetyl-CoA:1-alkyl-sn-glycero-3-phosphate 2-O-acetyltransferase | 1-alkyl-sn-glycerol 3-phosphate(1-) + Acetyl-CoA + proton <=> 2-Acetyl-1-alkyl-sn-glycero-3-phosphate + Coenzyme A | cytosol | - | WP_001538817.1 or A1SM_RS08560 | -
14-methyl-hexa-decanoyl-ACP[acyl-carrier-protein] transferase | 14-methyl-hexa-decanoyl-ACP + Coenzyme A <=> acyl carrier protein + fa12coa,Anteiso-C17:0 CoA Anteisoheptadecanoyl-CoA | cytosol | 2.3.1.180 | A1SM_RS12155 or A1SM_RS06975 or WP_001556892.1 | -
2-methylbutanoyl-CoA[acyl-carrier-protein] transferase | 2-methylbutanoyl-CoA(4-) + acyl carrier protein <=> 2-methylbutanoyl-ACP,2-methylbutyryl-ACP + Coenzyme A | cytosol | 2.3.1.180 | WP_001556892.1 or A1SM_RS06975 or A1SM_RS12155 | -
12-methyl-tetra-decanoyl-ACP[acyl-carrier-protein] transferase | 12-methyl-tetra-decanoyl-ACP + Coenzyme A <=> acyl carrier protein + fa4coa,Anteiso-C15:0 CoA Anteisopentadecanoyl-CoA | cytosol | 2.3.1.180 | WP_001556892.1 or A1SM_RS06975 or A1SM_RS12155 | -
2-methylpropionyl-CoA[acyl-carrier-protein] transferase | acyl carrier protein + isobutyryl-CoA(4-) <=> 2-methylpropionyl-ACP,isobutyryl-ACP + Coenzyme A | cytosol | 2.3.1.180 | A1SM_RS12155 or A1SM_RS06975 or WP_001556892.1 | -
14-methyl-pentadecanoyl-ACP[acyl-carrier-protein] transferase | 14-methyl-pentadecanoyl-ACP + Coenzyme A <=> acyl carrier protein + fa6coa,Iso-C16:0 CoA Isohexadecanoyl-CoA | cytosol | 2.3.1.180 | A1SM_RS06975 or A1SM_RS12155 or WP_001556892.1 | -
15-methyl-hexa-decanoyl-ACP[acyl-carrier-protein] transferase | 15-methyl-hexa-decanoyl-ACP + Coenzyme A <=> acyl carrier protein + fa11coa, Iso-C17:0 CoA Isoheptadecanoyl-CoA | cytosol | 2.3.1.180 | WP_001556892.1 or A1SM_RS06975 or A1SM_RS12155 | -
13-methyl-tetra-decanoyl-ACP[acyl-carrier-protein] transferase | 13-methyl-tetra-decanoyl-ACP + Coenzyme A <=> acyl carrier protein + fa3coa,Iso-C15:0 CoA Isopentadecanoyl-CoA | cytosol | 2.3.1.180 | A1SM_RS06975 or A1SM_RS12155 or WP_001556892.1 | -
12-methyl-tridecanoyl-ACP[acyl-carrier-protein] transferase | 12-methyl-tridecanoyl-ACP + Coenzyme A <=> acyl carrier protein + fa1coa,Iso-C14:0 CoA Isotetradecanoyl-CoA | cytosol | 2.3.1.180 | A1SM_RS06975 or A1SM_RS12155 or WP_001556892.1 | -
3-methylbutanoyl-CoA[acyl-carrier-protein] transferase | acyl carrier protein + Isovaleryl-CoA <=> 3-methylbutanoyl-ACP,isovaleryl-ACP + Coenzyme A | cytosol | 2.3.1.180 | A1SM_RS12155 or A1SM_RS06975 or WP_001556892.1 | -
hexadecanoyl-ACP[acyl-carrier-protein] transferase | Coenzyme A + Palmitoyl-ACP (n-C16:0ACP) <=> acyl carrier protein + Palmitoyl-CoA (n-C16:0CoA) | cytosol | 2.3.1.180 | A1SM_RS12155 or A1SM_RS06975 or WP_001556892.1 | -
stearyl-ACP[acyl-carrier-protein] transferase | Coenzyme A + Octadecanoyl-ACP (n-C18:0ACP) <=> acyl carrier protein + Stearoyl-CoA (n-C18:0CoA) | cytosol | 2.3.1.180 | WP_001556892.1 or A1SM_RS06975 or A1SM_RS12155 | -
tetradecanoyl-ACP[acyl-carrier-protein] transferase | Coenzyme A + Myristoyl-ACP (n-C14:0ACP) <=> acyl carrier protein + Tetradecanoyl-CoA (n-C14:0CoA) | cytosol | 2.3.1.180 | WP_001556892.1 or A1SM_RS06975 or A1SM_RS12155 | -
myristoyl-1-acylglycerol-3-phosphate O-acyltransferase | 1-tetradecanoyl-sn-glycerol 3-phosphate + Tetradecanoyl-CoA (n-C14:0CoA) => Coenzyme A + 1,2-ditetradecanoyl-sn-glycerol 3-phosphate | cytosol | 2.3.1.51 | A1SM_RS18785 or WP_000965712.1 | -
CDP-diacylglycerol synthetase (n-C14:0) | CTP + proton + 1,2-ditetradecanoyl-sn-glycerol 3-phosphate => CDP-1,2-ditetradecanoylglycerol + Diphosphate | cytosol | 2.7.7.41 | A1SM_RS21020 or A1SM_RS10200 or WP_000922441.1 | -
CDP-Diacylglycerol pyrophostatase (n-C14:0) | CDP-1,2-ditetradecanoylglycerol + Water => CMP + 2 proton + 1,2-ditetradecanoyl-sn-glycerol 3-phosphate | cytosol | 3.6.1.26 | WP_001298413.1 or A1SM_RS00480 | -
Phosphatidylglycerol synthase (n-C14:0) | CDP-1,2-ditetradecanoylglycerol + Glycerol 3-phosphate => CMP + proton + Phosphatidylglycerophosphate (ditetradecanoyl, n-C14:0) | cytosol | 2.7.8.5 | A1SM_RS10205 or A1SM_RS07770 or WP_001160187.1 | -
phosphatidylglycerol phosphate phosphatase (n-C14:0) | Water + Phosphatidylglycerophosphate (ditetradecanoyl, n-C14:0) => Phosphatidylglycerol (ditetradecanoyl, n-C14:0) + hydrogenphosphate | cytosol | 3.1.3.27 | (WP_000154044.1 or A1SM_RS15145) or (A1SM_RS10590 or WP_001538697.1) | -
myristoyl-cardiolipin synthase | 2 Phosphatidylglycerol (ditetradecanoyl, n-C14:0) <=> cardiolipin (tetratetradecanoyl, n-C14:0) + Glycerol | cytosol | 2.7.8.- | A1SM_RS13525 or A1SM_RS11360 | -
palmitoyl-cardiolipin synthase | 2 Phosphatidylglycerol (dihexadecanoyl, n-C16:0) <=> cardiolipin (tetrahexadecanoyl, n-C16:0) + Glycerol | cytosol | 2.7.8.- | A1SM_RS11360 or A1SM_RS13525 | -
stearoyl-cardiolipin synthase | 2 Phosphatidylglycerol (dioctadecanoyl, n-C18:0) <=> cardiolipin (tetraoctadecanoyl, n-C18:0) + Glycerol | cytosol | 2.7.8.- | A1SM_RS11360 or A1SM_RS13525 | -
anteisopentadecanoyl-cardiolipin synthase | 2 Phosphatidylglycerol (12-methyl-tetradecanoyl, anteiso-C15) <=> cardiolipin (12-methyl-tetradecanoyl, anteiso-C15) + Glycerol | cytosol | 2.7.8.- | A1SM_RS11360 or A1SM_RS13525 | -
anteisoheptadecanoyl-cardiolipin synthase | 2 Phosphatidylglycerol (14-methyl-hexadecanoyl, anteiso-C17) <=> cardiolipin (14-methyl-hexadecanoyl, anteiso-C17) + Glycerol | cytosol | 2.7.8.- | A1SM_RS13525 or A1SM_RS11360 | -
isotetradecanoyl-cardiolipin synthase | 2 Phosphatidylglycerol (12-methyltridecanoyl, iso-C14) <=> cardiolipin (12-methyl-tridecanoyl, iso-C14) + Glycerol | cytosol | 2.7.8.- | A1SM_RS11360 or A1SM_RS13525 | -
isopentadecanoyl-cardiolipin synthase | 2 Phosphatidylglycerol (13-methyltetradecanoyl, iso-C15) <=> cardiolipin (13-methyl-tetradecanoyl, iso-C15) + Glycerol | cytosol | 2.7.8.- | A1SM_RS11360 or A1SM_RS13525 | -
isohexadecanoyl-cardiolipin synthase | 2 Phosphatidylglycerol (14-methylpentadecanoyl, iso-C16) <=> cardiolipin (14-methyl-pentadecanoyl, iso-C16) + Glycerol | cytosol | 2.7.8.- | A1SM_RS13525 or A1SM_RS11360 | -
isoheptadecanoyl-cardiolipin synthase | 2 Phosphatidylglycerol (15-methyl-hexadecanoyl, iso-C17) <=> cardiolipin (15-methyl-hexadecanoyl, iso-C17) + Glycerol | cytosol | 2.7.8.- | A1SM_RS11360 or A1SM_RS13525 | -
Glycerol dehydrogenase | Glycerol + Nicotinamide adenine dinucleotide => glycerone + proton + Nicotinamide adenine dinucleotide - reduced | cytosol | 1.1.1.6 | (A1SM_RS14345 or A1SM_RS00320 or WP_000374004.1) or (A1SM_RS14345 or A1SM_RS00320 or WP_000374004.1) | -
Glycerol Kinase | ATP + Glycerol => ADP + Glycerol 3-phosphate + proton | cytosol | 2.7.1.30 | WP_001538433.1 or WP_000136804.1 or A1SM_RS00440 | -
glycerol-3-phosphate acyltransferase (C12:0) | Dodecanoyl-ACP (n-C12:0ACP) + Glycerol 3-phosphate => 1-acyl-sn-glycerol 3-phosphate(2-) + acyl carrier protein | cytosol | 2.3.1.15 | (WP_001272796.1 or A1SM_RS23595) or (A1SM_RS12165 and A1SM_RS19040) | -
1-tetradecanoyl-sn-glycerol 3-phosphate O-acyltransferase (n-C12:0) | 1-acyl-sn-glycerol 3-phosphate(2-) + Dodecanoyl-ACP (n-C12:0ACP) => acyl carrier protein + 1,2-didodecanoyl-sn-glycerol 3-phosphate | cytosol | 2.3.1.51 | A1SM_RS18785 or WP_000965712.1 | -
CDP-diacylglycerol synthetase (n-C12:0) | CTP + proton + 1,2-didodecanoyl-sn-glycerol 3-phosphate => CDP-1,2-didodecanoylglycerol + Diphosphate | cytosol | 2.7.7.41 | A1SM_RS21020 or A1SM_RS10200 or WP_000922441.1 | -
CDP-Diacylglycerol pyrophostatase (n-C12:0) | CDP-1,2-didodecanoylglycerol + Water => CMP + 2 proton + 1,2-didodecanoyl-sn-glycerol 3-phosphate | cytosol | 3.6.1.26 | A1SM_RS00480 or WP_001298413.1 | -
Phosphatidylglycerol synthase (n-C12:0) | CDP-1,2-didodecanoylglycerol + Glycerol 3-phosphate => CMP + proton + Phosphatidylglycerophosphate (didodecanoyl, n-C12:0) | cytosol | 2.7.8.5 | WP_001160187.1 or A1SM_RS07770 or A1SM_RS10205 | -
phosphatidylglycerol phosphate phosphatase (n-C14:0) | Water + Phosphatidylglycerophosphate (didodecanoyl, n-C12:0) => Phosphatidylglycerol (didodecanoyl, n-C12:0) + hydrogenphosphate | cytosol | 3.1.3.27 | (A1SM_RS15145 or WP_000154044.1) or (WP_001538697.1 or A1SM_RS10590) | -
Phosphatidylserine syntase (n-C12:0) | CDP-1,2-didodecanoylglycerol + L-serine => CMP + proton + phosphatidylserine (didodecanoyl, n-C12:0) | cytosol | 2.7.8.8 | A1SM_RS04105 | -
Phosphatidylserine decarboxylase (n-C12:0) | proton + phosphatidylserine (didodecanoyl, n-C12:0) => Carbon dioxide + phosphatidylethanolamine (didodecanoyl, n-C12:0) | cytosol | 4.1.1.65 | A1SM_RS22925 | -
Lysophospholipase L1 (2-acylglycerophosphotidate, n-C12:0) | 1-acyl-sn-glycerol 3-phosphate(2-) + Water => laurate + Glycerol 3-phosphate + proton | cytosol | 3.1.1.5 | A1SM_RS01295 or WP_000487668.1 | -
glycerol-3-phosphate acyltransferase (C14:0) | Glycerol 3-phosphate + Myristoyl-ACP (n-C14:0ACP) => 1-tetradecanoyl-sn-glycerol 3-phosphate + acyl carrier protein | cytosol | 2.3.1.15 | (WP_001272796.1 or A1SM_RS23595) or (A1SM_RS19040 and A1SM_RS12165) | -
1-tetradecanoyl-sn-glycerol 3-phosphate O-acyltransferase (n-C14:0) | 1-tetradecanoyl-sn-glycerol 3-phosphate + Myristoyl-ACP (n-C14:0ACP) => acyl carrier protein + 1,2-ditetradecanoyl-sn-glycerol 3-phosphate | cytosol | 2.3.1.51 | A1SM_RS18785 or WP_000965712.1 | -
Lysophospholipase L1 (2-acylglycerophosphotidate, n-C14:0) | 1-tetradecanoyl-sn-glycerol 3-phosphate + Water => Glycerol 3-phosphate + proton + tetradecanoate (n-C14:0) | cytosol | 3.1.1.5 | WP_000487668.1 or A1SM_RS01295 | -
glycerol-3-phosphate acyltransferase (C14:1) | Glycerol 3-phosphate + cis-tetradec-7-enoyl-[acyl-carrier protein] (n-C14:1) => 1-tetradec-7-enoyl-sn-glycerol 3-phosphate + acyl carrier protein | cytosol | 2.3.1.15 | (WP_001272796.1 or A1SM_RS23595) or (A1SM_RS19040 and A1SM_RS12165) | -
1-tetradec-7-enoyl-sn-glycerol 3-phosphate O-acyltransferase (n-C14:1) | 1-tetradec-7-enoyl-sn-glycerol 3-phosphate + cis-tetradec-7-enoyl-[acyl-carrier protein] (n-C14:1) => acyl carrier protein + 1,2-ditetradec-7-enoyl-sn-glycerol 3-phosphate | cytosol | 2.3.1.51 | WP_000965712.1 or A1SM_RS18785 | -
CDP-diacylglycerol synthetase (n-C14:1) | CTP + proton + 1,2-ditetradec-7-enoyl-sn-glycerol 3-phosphate => CDP-1,2-ditetradec-7-enoylglycerol + Diphosphate | cytosol | 2.7.7.41 | A1SM_RS21020 or A1SM_RS10200 or WP_000922441.1 | -
CDP-Diacylglycerol pyrophostatase (n-C14:1) | CDP-1,2-ditetradec-7-enoylglycerol + Water => CMP + 2 proton + 1,2-ditetradec-7-enoyl-sn-glycerol 3-phosphate | cytosol | 3.6.1.26 | WP_001298413.1 or A1SM_RS00480 | -
Phosphatidylglycerol synthase (n-C14:1) | CDP-1,2-ditetradec-7-enoylglycerol + Glycerol 3-phosphate => CMP + proton + Phosphatidylglycerophosphate (ditetradec-7-enoyl, n-C14:1) | cytosol | 2.7.8.5 | WP_001160187.1 or A1SM_RS07770 or A1SM_RS10205 | -
phosphatidylglycerol phosphate phosphatase (n-C14:1) | Water + Phosphatidylglycerophosphate (ditetradec-7-enoyl, n-C14:1) => Phosphatidylglycerol (ditetradec-7-enoyl, n-C14:1) + hydrogenphosphate | cytosol | 3.1.3.27 | (WP_000154044.1 or A1SM_RS15145) or (A1SM_RS10590 or WP_001538697.1) | -
Phosphatidylserine syntase (n-C14:1) | CDP-1,2-ditetradec-7-enoylglycerol + L-serine => CMP + proton + phosphatidylserine (ditetradec-7-enoyl, n-C14:1) | cytosol | 2.7.8.8 | A1SM_RS04105 | -
Phosphatidylserine decarboxylase (n-C14:1) | proton + phosphatidylserine (ditetradec-7-enoyl, n-C14:1) => Carbon dioxide + phosphatidylethanolamine (ditetradec-7-enoyl, n-C14:1) | cytosol | 4.1.1.65 | A1SM_RS22925 | -
Lysophospholipase L1 (2-acylglycerophosphotidate, n-C14:1) | 1-tetradec-7-enoyl-sn-glycerol 3-phosphate + Water => Glycerol 3-phosphate + proton + tetradecenoate (n-C14:1) | cytosol | 3.1.1.5 | WP_000487668.1 or A1SM_RS01295 | -
glycerol-3-phosphate acyltransferase (C16:0) | Glycerol 3-phosphate + Palmitoyl-ACP (n-C16:0ACP) => 1-hexadecanoyl-sn-glycerol 3-phosphate + acyl carrier protein | cytosol | 2.3.1.15 | (WP_001272796.1 or A1SM_RS23595) or (A1SM_RS19040 and A1SM_RS12165) | -
palmitoyl-1-acylglycerol-3-phosphate O-acyltransferase | 1-hexadecanoyl-sn-glycerol 3-phosphate + Palmitoyl-CoA (n-C16:0CoA) => Coenzyme A + 1,2-dihexadecanoyl-sn-glycerol 3-phosphate | cytosol | 2.3.1.51 | A1SM_RS18785 or WP_000965712.1 | -
CDP-diacylglycerol synthetase (n-C16:0) | CTP + proton + 1,2-dihexadecanoyl-sn-glycerol 3-phosphate => CDP-1,2-dihexadecanoylglycerol + Diphosphate | cytosol | 2.7.7.41 | A1SM_RS21020 or A1SM_RS10200 or WP_000922441.1 | -
CDP-Diacylglycerol pyrophostatase (n-C16:0) | CDP-1,2-dihexadecanoylglycerol + Water => CMP + 2 proton + 1,2-dihexadecanoyl-sn-glycerol 3-phosphate | cytosol | 3.6.1.26 | A1SM_RS00480 or WP_001298413.1 | -
Phosphatidylglycerol synthase (n-C16:0) | CDP-1,2-dihexadecanoylglycerol + Glycerol 3-phosphate => CMP + proton + Phosphatidylglycerophosphate (dihexadecanoyl, n-C16:0) | cytosol | 2.7.8.5 | A1SM_RS07770 or A1SM_RS10205 or WP_001160187.1 | -
phosphatidylglycerol phosphate phosphatase (n-C16:0) | Water + Phosphatidylglycerophosphate (dihexadecanoyl, n-C16:0) => Phosphatidylglycerol (dihexadecanoyl, n-C16:0) + hydrogenphosphate | cytosol | 3.1.3.27 | (WP_000154044.1 or A1SM_RS15145) or (WP_001538697.1 or A1SM_RS10590) | -
Phosphatidylserine syntase (n-C16:0) | CDP-1,2-dihexadecanoylglycerol + L-serine => CMP + proton + phosphatidylserine (dihexadecanoyl, n-C16:0) | cytosol | 2.7.8.8 | A1SM_RS04105 | -
Phosphatidylserine decarboxylase (n-C16:0) | proton + phosphatidylserine (dihexadecanoyl, n-C16:0) => Carbon dioxide + phosphatidylethanolamine (dihexadecanoyl, n-C16:0) | cytosol | 4.1.1.65 | A1SM_RS22925 | -
1-hexadecanoyl-sn-glycerol 3-phosphate O-acyltransferase (n-C16:0) | 1-hexadecanoyl-sn-glycerol 3-phosphate + Palmitoyl-ACP (n-C16:0ACP) => acyl carrier protein + 1,2-dihexadecanoyl-sn-glycerol 3-phosphate | cytosol | 2.3.1.51 | WP_000965712.1 or A1SM_RS18785 | -
Lysophospholipase L1 (2-acylglycerophosphotidate, n-C16:0) | 1-hexadecanoyl-sn-glycerol 3-phosphate + Water => Glycerol 3-phosphate + proton + Hexadecanoate (n-C16:0) | cytosol | 3.1.1.5 | WP_000487668.1 or A1SM_RS01295 | -
glycerol-3-phosphate acyltransferase (C16:1) | Glycerol 3-phosphate + cis-hexadec-9-enoyl-[acyl-carrier protein] (n-C16:1) => 1-hexadec-9-enoyl-sn-glycerol 3-phosphate + acyl carrier protein | cytosol | 2.3.1.15 | (WP_001272796.1 or A1SM_RS23595) or (A1SM_RS19040 and A1SM_RS12165) | -
1-hexadec-7-enoyl-sn-glycerol 3-phosphate O-acyltransferase (n-C16:1) | 1-hexadec-9-enoyl-sn-glycerol 3-phosphate + cis-hexadec-9-enoyl-[acyl-carrier protein] (n-C16:1) => acyl carrier protein + 1,2-dihexadec-9-enoyl-sn-glycerol 3-phosphate | cytosol | 2.3.1.51 | WP_000965712.1 or A1SM_RS18785 | -
CDP-diacylglycerol synthetase (n-C16:1) | CTP + proton + 1,2-dihexadec-9-enoyl-sn-glycerol 3-phosphate => CDP-1,2-dihexadec-9-enoylglycerol + Diphosphate | cytosol | 2.7.7.41 | WP_000922441.1 or A1SM_RS21020 or A1SM_RS10200 | -
CDP-Diacylglycerol pyrophostatase (n-C16:1) | CDP-1,2-dihexadec-9-enoylglycerol + Water => CMP + 2 proton + 1,2-dihexadec-9-enoyl-sn-glycerol 3-phosphate | cytosol | 3.6.1.26 | WP_001298413.1 or A1SM_RS00480 | -
Phosphatidylglycerol synthase (n-C16:1) | CDP-1,2-dihexadec-9-enoylglycerol + Glycerol 3-phosphate => CMP + proton + Phosphatidylglycerophosphate (dihexadec-9-enoyl, n-C16:1) | cytosol | 2.7.8.5 | A1SM_RS07770 or A1SM_RS10205 or WP_001160187.1 | -
phosphatidylglycerol phosphate phosphatase (n-C16:1) | Water + Phosphatidylglycerophosphate (dihexadec-9-enoyl, n-C16:1) => Phosphatidylglycerol (dihexadec-9-enoyl, n-C16:1) + hydrogenphosphate | cytosol | 3.1.3.27 | (WP_000154044.1 or A1SM_RS15145) or (WP_001538697.1 or A1SM_RS10590) | -
Phosphatidylserine syntase (n-C16:1) | CDP-1,2-dihexadec-9-enoylglycerol + L-serine => CMP + proton + phosphatidylserine (dihexadec-9-enoyl, n-C16:1) | cytosol | 2.7.8.8 | A1SM_RS04105 | -
Phosphatidylserine decarboxylase (n-C16:1) | proton + phosphatidylserine (dihexadec-9-enoyl, n-C16:1) => Carbon dioxide + phosphatidylethanolamine (dihexadec-9enoyl, n-C16:1) | cytosol | 4.1.1.65 | A1SM_RS22925 | -
Lysophospholipase L1 (2-acylglycerophosphotidate, n-C16:1) | 1-hexadec-9-enoyl-sn-glycerol 3-phosphate + Water => Glycerol 3-phosphate + proton + Hexadecenoate (n-C16:1) | cytosol | 3.1.1.5 | WP_000487668.1 or A1SM_RS01295 | -
glycerol-3-phosphate acyltransferase (C18:0) | Glycerol 3-phosphate + Octadecanoyl-ACP (n-C18:0ACP) => 1-octadecanoyl-sn-glycerol 3-phosphate + acyl carrier protein | cytosol | 2.3.1.15 | (WP_001272796.1 or A1SM_RS23595) or (A1SM_RS19040 and A1SM_RS12165) | -
stearoyl-1-acylglycerol-3-phosphate O-acyltransferase | 1-octadecanoyl-sn-glycerol 3-phosphate + Stearoyl-CoA (n-C18:0CoA) => Coenzyme A + 1,2-dioctadecanoyl-sn-glycerol 3-phosphate | cytosol | 2.3.1.51 | WP_000965712.1 or A1SM_RS18785 | -
CDP-diacylglycerol synthetase (n-C18:0) | CTP + proton + 1,2-dioctadecanoyl-sn-glycerol 3-phosphate => CDP-1,2-dioctadecanoylglycerol + Diphosphate | cytosol | 2.7.7.41 | WP_000922441.1 or A1SM_RS21020 or A1SM_RS10200 | -
CDP-Diacylglycerol pyrophostatase (n-C18:0) | CDP-1,2-dioctadecanoylglycerol + Water => CMP + 2 proton + 1,2-dioctadecanoyl-sn-glycerol 3-phosphate | cytosol | 3.6.1.26 | A1SM_RS00480 or WP_001298413.1 | -
Phosphatidylglycerol synthase (n-C18:0) | CDP-1,2-dioctadecanoylglycerol + Glycerol 3-phosphate => CMP + proton + Phosphatidylglycerophosphate (dioctadecanoyl, n-C18:0) | cytosol | 2.7.8.5 | WP_001160187.1 or A1SM_RS10205 or A1SM_RS07770 | -
phosphatidylglycerol phosphate phosphatase (n-C18:0) | Water + Phosphatidylglycerophosphate (dioctadecanoyl, n-C18:0) => Phosphatidylglycerol (dioctadecanoyl, n-C18:0) + hydrogenphosphate | cytosol | 3.1.3.27 | (WP_000154044.1 or A1SM_RS15145) or (A1SM_RS10590 or WP_001538697.1) | -
Phosphatidylserine syntase (n-C18:0) | CDP-1,2-dioctadecanoylglycerol + L-serine => CMP + proton + phosphatidylserine (dioctadecanoyl, n-C18:0) | cytosol | 2.7.8.8 | A1SM_RS04105 | -
Phosphatidylserine decarboxylase (n-C18:0) | proton + phosphatidylserine (dioctadecanoyl, n-C18:0) => Carbon dioxide + phosphatidylethanolamine (dioctadecanoyl, n-C18:0) | cytosol | 4.1.1.65 | A1SM_RS22925 | -
1-octadecanoyl-sn-glycerol 3-phosphate O-acyltransferase (n-C18:0) | 1-octadecanoyl-sn-glycerol 3-phosphate + Octadecanoyl-ACP (n-C18:0ACP) => acyl carrier protein + 1,2-dioctadecanoyl-sn-glycerol 3-phosphate | cytosol | 2.3.1.51 | A1SM_RS18785 or WP_000965712.1 | -
Lysophospholipase L1 (2-acylglycerophosphotidate, n-C18:0) | 1-octadecanoyl-sn-glycerol 3-phosphate + Water => Glycerol 3-phosphate + proton + octadecanoate (n-C18:0) | cytosol | 3.1.1.5 | WP_000487668.1 or A1SM_RS01295 | -
glycerol-3-phosphate acyltransferase (C18:1) | Glycerol 3-phosphate + cis-octadec-11-enoyl-[acyl-carrier protein] (n-C18:1) => 1-octadec-11-enoyl-sn-glycerol 3-phosphate + acyl carrier protein | cytosol | 2.3.1.15 | (A1SM_RS23595 or WP_001272796.1) or (A1SM_RS19040 and A1SM_RS12165) | -
1-octadec-7-enoyl-sn-glycerol 3-phosphate O-acyltransferase (n-C18:1) | 1-octadec-11-enoyl-sn-glycerol 3-phosphate + cis-octadec-11-enoyl-[acyl-carrier protein] (n-C18:1) => acyl carrier protein + 1,2-dioctadec-11-enoyl-sn-glycerol 3-phosphate | cytosol | 2.3.1.51 | WP_000965712.1 or A1SM_RS18785 | -
CDP-diacylglycerol synthetase (n-C18:1) | CTP + proton + 1,2-dioctadec-11-enoyl-sn-glycerol 3-phosphate => CDP-1,2-dioctadec-11-enoylglycerol + Diphosphate | cytosol | 2.7.7.41 | A1SM_RS21020 or A1SM_RS10200 or WP_000922441.1 | -
CDP-Diacylglycerol pyrophostatase (n-C18:1) | CDP-1,2-dioctadec-11-enoylglycerol + Water => CMP + 2 proton + 1,2-dioctadec-11-enoyl-sn-glycerol 3-phosphate | cytosol | 3.6.1.26 | WP_001298413.1 or A1SM_RS00480 | -
Phosphatidylglycerol synthase (n-C18:1) | CDP-1,2-dioctadec-11-enoylglycerol + Glycerol 3-phosphate => CMP + proton + Phosphatidylglycerophosphate (dioctadec-11-enoyl, n-C18:1) | cytosol | 2.7.8.5 | WP_001160187.1 or A1SM_RS10205 or A1SM_RS07770 | -
phosphatidylglycerol phosphate phosphatase (n-C18:1) | Water + Phosphatidylglycerophosphate (dioctadec-11-enoyl, n-C18:1) => Phosphatidylglycerol (dioctadec-11-enoyl, n-C18:1) + hydrogenphosphate | cytosol | 3.1.3.27 | (A1SM_RS15145 or WP_000154044.1) or (A1SM_RS10590 or WP_001538697.1) | -
Phosphatidylserine syntase (n-C18:1) | CDP-1,2-dioctadec-11-enoylglycerol + L-serine => CMP + proton + phosphatidylserine (dioctadec-11-enoyl, n-C18:1) | cytosol | 2.7.8.8 | A1SM_RS04105 | -
Phosphatidylserine decarboxylase (n-C18:1) | proton + phosphatidylserine (dioctadec-11-enoyl, n-C18:1) => Carbon dioxide + phosphatidylethanolamine (dioctadec-11-enoyl, n-C18:1) | cytosol | 4.1.1.65 | A1SM_RS22925 | -
Lysophospholipase L1 (2-acylglycerophosphotidate, n-C18:1) | 1-octadec-11-enoyl-sn-glycerol 3-phosphate + Water => Glycerol 3-phosphate + proton + octadecenoate (n-C18:1) | cytosol | 3.1.1.5 | WP_000487668.1 or A1SM_RS01295 | -
anteisopentadecanoyl-glycerol-3-phosphate O-acyltransferase | fa4coa,Anteiso-C15:0 CoA Anteisopentadecanoyl-CoA + Glycerol 3-phosphate + proton => 1-anteisopentadecanoyl-sn-glycerol 3-phosphate (12-methyl-tetradecanoyl, anteiso-C15) + Coenzyme A | cytosol | 2.3.1.15 | (A1SM_RS23595 or WP_001272796.1) or (A1SM_RS12165 and A1SM_RS19040) | -
anteisopentadecanoyl-1-acylglycerol-3-phosphate O-acyltransferase | 1-anteisopentadecanoyl-sn-glycerol 3-phosphate (12-methyl-tetradecanoyl, anteiso-C15) + fa4coa,Anteiso-C15:0 CoA Anteisopentadecanoyl-CoA => Coenzyme A + proton + 1,2-dianteisopentadecanoyl-sn-glycerol 3-phosphate (12-methyl-tetradecanoyl, anteiso-C15) | cytosol | 2.3.1.51 | WP_000965712.1 or A1SM_RS18785 | -
anteisopentadecanoyl-phosphatidate cytidylyltransferase | CTP + proton + 1,2-dianteisopentadecanoyl-sn-glycerol 3-phosphate (12-methyl-tetradecanoyl, anteiso-C15) => CDP-1,2-dianteisopentadecanoylglycerol (12-methyl-tetradecanoyl, anteiso-C15) + Diphosphate | cytosol | 2.7.7.41 | WP_000922441.1 or A1SM_RS21020 or A1SM_RS10200 | -
anteisopentadecanoyl-CDPdiacylglycerolsn-glycerol-3-phosphate 3-phosphatidyltransferase | CDP-1,2-dianteisopentadecanoylglycerol (12-methyl-tetradecanoyl, anteiso-C15) + Glycerol 3-phosphate => CMP + proton + Phosphatidylglycerophosphate (12-methyl-tetradecanoyl, anteiso-C15) | cytosol | 2.7.8.5 | WP_001160187.1 or A1SM_RS10205 or A1SM_RS07770 | -
anteisopentadecanoyl-Phosphatidylglycerophosphate phosphohydrolase | Water + Phosphatidylglycerophosphate (12-methyl-tetradecanoyl, anteiso-C15) => Phosphatidylglycerol (12-methyl-tetradecanoyl, anteiso-C15) + hydrogenphosphate | cytosol | 3.1.3.27 | (WP_000154044.1 or A1SM_RS15145) or (WP_001538697.1 or A1SM_RS10590) | -
anteisopentadecanoyl-CDPdiacylglycerol-serine O-phosphatidyltransferase | CDP-1,2-dianteisopentadecanoylglycerol (12-methyl-tetradecanoyl, anteiso-C15) + L-serine => CMP + proton + Phosphatidylserine (12-methyl-tetradecanoyl, anteiso-C15) | cytosol | 2.7.8.8 | A1SM_RS04105 | -
anteisopentadecanoyl-phosphatidylserine decarboxylase | proton + Phosphatidylserine (12-methyl-tetradecanoyl, anteiso-C15) => Carbon dioxide + Phosphatidylethanolamine (12-methyl-tetradecanoyl, anteiso-C15) | cytosol | 4.1.1.65 | A1SM_RS22925 | -
anteisoheptadecanoyl-glycerol-3-phosphate O-acyltransferase | fa12coa,Anteiso-C17:0 CoA Anteisoheptadecanoyl-CoA + Glycerol 3-phosphate => 1-anteisoheptadecanoyl-sn-glycerol 3-phosphate (14-methyl-hexadecanoyl, anteiso-C17) + Coenzyme A | cytosol | 2.3.1.15 | (WP_001272796.1 or A1SM_RS23595) or (A1SM_RS12165 and A1SM_RS19040) | -
anteisoheptadecanoyl-1-acylglycerol-3-phosphate O-acyltransferase | 1-anteisoheptadecanoyl-sn-glycerol 3-phosphate (14-methyl-hexadecanoyl, anteiso-C17) + fa12coa,Anteiso-C17:0 CoA Anteisoheptadecanoyl-CoA => Coenzyme A + 1,2-dianteisoheptadecanoyl-sn-glycerol 3-phosphate (14-methyl-hexadecanoyl, anteiso-C17) | cytosol | 2.3.1.51 | A1SM_RS18785 or WP_000965712.1 | -
anteisoheptadecanoyl-phosphatidate cytidylyltransferase | CTP + proton + 1,2-dianteisoheptadecanoyl-sn-glycerol 3-phosphate (14-methyl-hexadecanoyl, anteiso-C17) => CDP-1,2-dianteisoheptadecanoylglycerol (14-methyl-hexadecanoyl, anteiso-C17) + Diphosphate | cytosol | 2.7.7.41 | A1SM_RS10200 or A1SM_RS21020 or WP_000922441.1 | -
anteisoheptadecanoyl-CDPdiacylglycerolsn-glycerol-3-phosphate 3-phosphatidyltransferase | CDP-1,2-dianteisoheptadecanoylglycerol (14-methyl-hexadecanoyl, anteiso-C17) + Glycerol 3-phosphate => CMP + proton + Phosphatidylglycerophosphate (14-methyl-hexadecanoyl, anteiso-C17) | cytosol | 2.7.8.5 | A1SM_RS10205 or A1SM_RS07770 or WP_001160187.1 | -
anteisoheptadecanoyl-Phosphatidylglycerophosphate phosphohydrolase | Water + Phosphatidylglycerophosphate (14-methyl-hexadecanoyl, anteiso-C17) => Phosphatidylglycerol (14-methyl-hexadecanoyl, anteiso-C17) + hydrogenphosphate | cytosol | 3.1.3.27 | (WP_000154044.1 or A1SM_RS15145) or (WP_001538697.1 or A1SM_RS10590) | -
anteisoheptadecanoyl-CDPdiacylglycerol-serine O-phosphatidyltransferase | CDP-1,2-dianteisoheptadecanoylglycerol (14-methyl-hexadecanoyl, anteiso-C17) + L-serine => CMP + proton + Phosphatidylserine (14-methyl-hexadecanoyl, anteiso-C17) | cytosol | 2.7.8.8 | A1SM_RS04105 | -